ModelinRefCondition_cbp_c (bgoli/cbmpy-dev): Threonine and Lysine Metabolism
Organism: an organism or community that the file does not name
10 reactions.
The model file names no subsystems; reactions are grouped by the subsystem or pathway that their identifiers have in BiGG, VMH, KEGG or MetaCyc, so a group may be only a fragment of its pathway.

reaction | equation | compartment | EC | gene rule | PMID
homoserine kinase | ATP + L-Homoserine => ADP + H+ + O-Phospho-L-homoserine | cytosol | 2.7.1.39 | - | -
threonine synthase | H2O + O-Phospho-L-homoserine => Phosphate + L-Threonine | cytosol | 4.2.3.1 | - | -
succinyl-diaminopimelate desuccinylase | H2O + N-Succinyl-LL-2,6-diaminoheptanedioate => LL-2,6-Diaminoheptanedioate + Succinate | cytosol | 3.5.1.18 | - | -
diaminopimelate epimerase | LL-2,6-Diaminoheptanedioate <=> meso-2,6-Diaminoheptanedioate | cytosol | 5.1.1.7 | - | -
diaminopimelate decarboxylase | H+ + meso-2,6-Diaminoheptanedioate => CO2 + L-Lysine | cytosol | 4.1.1.20 | - | -
lysine decarboxylase | H+ + L-Lysine => CO2 + 1,5-Diaminopentane | cytosol | 4.1.1.18 | - | -
succinyldiaminopimelate transaminase | 2-Oxoglutarate + N-Succinyl-LL-2,6-diaminoheptanedioate <=> L-Glutamate + N-Succinyl-2-L-amino-6-oxoheptanedioate | cytosol | 2.6.1.17 | - | -
dihydrodipicolinate synthase | Pyruvate + L-Aspartate 4-semialdehyde => H+ + 2 H2O + 2,3-Dihydrodipicolinate | cytosol | - | - | -
dihydrodipicolinate reductase (NADPH) | H+ + NADPH + 2,3-Dihydrodipicolinate => NADP+ + 2,3,4,5-Tetrahydrodipicolinate | cytosol | 1.3.1.26 | - | -
tetrahydrodipicolinate succinylase | H2O + 2,3,4,5-Tetrahydrodipicolinate + Succinyl-CoA => CoA + N-Succinyl-2-L-amino-6-oxoheptanedioate | cytosol | 2.3.1.117 | - | -